gamma-resorcylate degradation II in Limosilactobacillus reuteri
Subsystem of I49 (AGStecher/OMM12-Resource), a genome-scale metabolic model of Limosilactobacillus reuteri. It holds 3 reactions and 1 gene.

- H+ + NADH + Maleylacetate → NAD + 3-Oxoadipate in the cytosol. 3-oxoadipate:NAD+ oxidoreductase (EC 1.3.1.32), encoded by QQR15551_1.
- H+ + NADPH + Maleylacetate → NADP + 3-Oxoadipate in the cytosol. 3-oxoadipate:NADP+ oxidoreductase (EC 1.3.1.32), encoded by QQR15551_1.
- H+ + NADH + 5-Methylmaleylacetate → NAD + 2-Methyl-3-oxoadipate in the cytosol. maleylacetate reductase (EC 1.3.1.32), encoded by QQR15551_1.